Biosynthesis of type II polyketide products in Halomicrobium mukohataei (strain ATCC 700874 / DSM 12286 / JCM 9738 / NCIMB 13541)
Subsystem of Path2Models BMID000000141790, a genome-scale metabolic model of Halomicrobium mukohataei (strain ATCC 700874 / DSM 12286 / JCM 9738 / NCIMB 13541). It holds 1 reaction and 2 genes.
The model assigns no subsystems; reactions are grouped by the KEGG pathway of their KEGG reaction, so a group may be only a fragment of its pathway. Arrows are two-way because the pipeline did not curate directions.

- 2 H(+) + NADH(2-) + flavin mononucleotide <-> FMNH2 + NAD(+) in the intracellular. FMNH2:NAD+ oxidoreductase (EC 1.5.1.-, 1.5.1.29, 1.5.1.39, 1.5.1.41, 1.5.1.42), encoded by MetaCyc_GCKD_698_MONOMER or MetaCyc_GCKD_1649_MONOMER.